One subsystem of Gut microbiome atlas model msp_0307, a genome-scale metabolic model of Dorea longicatena 1 (metagenomic species pangenome msp_0307): 15 reactions.
The model file names no subsystems; reactions are grouped by the subsystem or pathway that their identifiers have in BiGG, VMH, KEGG or MetaCyc, so a group may be only a fragment of its pathway.

reaction | equation | compartment | EC | gene rule | PMID
L-Serine hydro-lyase (adding indoleglycerol-phosphate) | L-Serine + indol → H2O + L-Tryptophan | cytosol | 4.2.1.20 | - | -
L-Arogenate hydro-lyase (decarboxylating) | H+ + Pretyrosine → H2O + CO2 + L-Phenylalanine | cytosol | 4.2.1.51, 4.2.1.91 | - | -
Phosphoenolpyruvate:D-erythrose-4-phosphate | H2O + Phosphoenolpyruvate + D-Erythrose4-phosphate → Phosphate + H+ + DAHP | cytosol | 2.5.1.54, 4.1.2.15 | - | -
2-Dehydro-3-deoxy-D-arabino-heptonate 7-phosphate phosphate-lyase | DAHP → Phosphate + H+ + 5-Dehydroquinate | cytosol | 4.2.3.4, 4.6.1.3 | - | -
3-Dehydroquinate hydro-lyase | 5-Dehydroquinate → H2O + 3-Dehydroshikimate | cytosol | 4.2.1.10 | - | -
(1S,2R)-1-C-(indol-3-yl)glycerol 3-phosphate | Glyceraldehyde3-phosphate + indol → Indoleglycerol phosphate | cytosol | 4.1.2.8, 4.2.1.20 | - | -
ATP:shikimate 3-phosphotransferase | ATP + Shikimate → ADP + 3-phosphoshikimate | cytosol | 2.7.1.71 | - | -
Phosphoenolpyruvate:3-phosphoshikimate | Phosphoenolpyruvate + 3-phosphoshikimate ⇌ Phosphate + H+ + 5-O--1-Carboxyvinyl-3-phosphoshikimate | cytosol | 2.5.1.19 | - | -
5-O-(1-Carboxyvinyl)-3-phosphoshikimate phosphate-lyase | 5-O--1-Carboxyvinyl-3-phosphoshikimate → Phosphate + H+ + Chorismate | cytosol | 4.2.3.5 | - | -
Chorismate pyruvate-lyase (amino-accepting) | NH3 + Chorismate → H2O + Pyruvate + H+ + Anthranilate | cytosol | 4.1.3.27 | - | -
N-(5-Phospho-D-ribosyl)anthranilate:pyrophosphate | Anthranilate + PRPP → PPi + N-5-phosphoribosyl-anthranilate | cytosol | 2.4.2.18 | - | -
Chorismate pyruvate-lyase (amino-accepting) | L-Glutamine + Chorismate → Pyruvate + L-Glutamate + H+ + Anthranilate | cytosol | 4.1.3.27 | - | -
Chorismate pyruvatemutase | Chorismate → Prephenate | cytosol | 5.4.99.5 | - | -
Prephenate hydro-lyase (decarboxylating) | H+ + Prephenate → H2O + CO2 + Phenylpyruvate | cytosol | 4.2.1.51, 4.2.1.91 | - | -
Prephenate:NAD+ oxidoreductase(decarboxylating) | NAD + Prephenate → NADH + CO2 + p-hydroxyphenylpyruvate | cytosol | 1.3.1.12, 1.3.1.43, 1.3.1.52 | - | -

Subsystem: Phenylalanine, tyrosine and tryptophan biosynthesis